Bifidobacterium shunt in an organism or community that the file does not name
Subsystem of VYCS01-draft (chinnyy/Gapseq_sponge_MAGs), a genome-scale metabolic model of an organism or community that the file does not name. It holds 18 reactions and 6 genes.

1. 2-phospho-D-glycerate hydro-lyase (phosphoenolpyruvate-forming), EC 4.2.1.11
   2-Phospho-D-glycerate <=> H2O + Phosphoenolpyruvate  (cytosol)
   Genes: contig_1_273731_274933
   KEGG R00658; MetaNetX MNXR97932

2. D-glucose-6-phosphate aldose-ketose-isomerase, EC 5.3.1.9
   D-glucose-6-phosphate <=> D-fructose-6-phosphate  (cytosol)
   Genes: contig_1_394421_393117
   KEGG R00771; MetaNetX MNXR106678

3. D-Fructose 6-phosphate:D-glyceraldehyde-3-phosphate glycolaldehyde transferase, EC 2.2.1.1
   D-fructose-6-phosphate + Glyceraldehyde3-phosphate <=> D-Xylulose5-phosphate + D-Erythrose4-phosphate  (cytosol)
   Genes: contig_1_782858_783814
   KEGG R01067; MetaNetX MNXR106812

4. Sedoheptulose-7-phosphate:D-glyceraldehyde-3-phosphate glycolaldehyde transferase, EC 2.2.1.1
   Glyceraldehyde3-phosphate + Sedoheptulose7-phosphate <=> ribose-5-phosphate + D-Xylulose5-phosphate  (cytosol)
   Genes: contig_1_782858_783814
   MetaNetX MNXR107105

5. sedoheptulose-7-phosphate:D-glyceraldehyde-3-phosphate glycolaldehydetransferase, EC 2.2.1.1
   ribose-5-phosphate + Aminofructose 6-phosphate <=> Sedoheptulose7-phosphate + Iminoerythrose 4-phosphate  (cytosol)
   Genes: contig_1_782858_783814
   MetaNetX MNXR110376

6. sedoheptulose-7-phosphate:D-glyceraldehyde-3-phosphate glyceronetransferase, EC 2.2.1.2
   Glyceraldehyde3-phosphate + Sedoheptulose7-phosphate <=> D-fructose-6-phosphate + D-Erythrose4-phosphate  (cytosol)
   Genes: contig_1_783814_784446
   KEGG R08575; MetaNetX MNXR112107

7. beta-D-Glucose 6-phosphate ketol-isomerase, EC 5.3.1.9
   beta-D-Glucose 6-phosphate <=> D-fructose-6-phosphate  (cytosol)
   Genes: contig_1_394421_393117

8. beta-D-Fructose 6-phosphate:D-glyceraldehyde-3-phosphate glycolaldehyde transferase, EC 2.2.1.1
   Glyceraldehyde3-phosphate + 6-O-phosphonato-beta-D-fructofuranose <=> D-Xylulose5-phosphate + D-Erythrose4-phosphate  (cytosol)
   Genes: contig_1_782858_783814

9. D-xylulose-5-phosphate:thiamin diphosphate glycolaldehydetransferase, EC 2.2.1.1
   TPP + D-Xylulose5-phosphate <=> Glyceraldehyde3-phosphate + 2-(1,2-Dihydroxyethyl)-TPP  (cytosol)
   Genes: contig_1_782858_783814
   KEGG R06861; MetaNetX MNXR110598

10. D-Glyceraldehyde-3-phosphate:NAD+ oxidoreductase(phosphorylating), EC 1.2.1.12
   Phosphate + NAD + Glyceraldehyde3-phosphate <=> H+ + NADH + 1,3-Bisphospho-D-glycerate  (cytosol)
   Genes: contig_1_971517_972209
   KEGG R01061; MetaNetX MNXR100040

11. ATP:3-phospho-D-glycerate 1-phosphotransferase, EC 2.7.2.3
   ATP + 3-Phosphoglycerate <=> ADP + 1,3-Bisphospho-D-glycerate  (cytosol)
   Genes: contig_1_855167_853983
   KEGG R01512; MetaNetX MNXR102538

12. Sedoheptulose-7-phosphate:D-glyceraldehyde-3-phosphate glycolaldehyde transferase, EC 2.2.1.1
   Glyceraldehyde3-phosphate + Sedoheptulose7-phosphate <=> D-Xylulose5-phosphate + alpha-D-Ribose 5-phosphate  (cytosol)
   Genes: contig_1_782858_783814

13. sedoheptulose-7-phosphate:D-glyceraldehyde-3-phosphate glycolaldehydetransferase, EC 2.2.1.1
   Aminofructose 6-phosphate + alpha-D-Ribose 5-phosphate <=> Sedoheptulose7-phosphate + Iminoerythrose 4-phosphate  (cytosol)
   Genes: contig_1_782858_783814

14. D-Sedoheptulose-7-phosphate:thiamin diphosphate glycolaldehydetransferase, EC 2.2.1.1
   TPP + Sedoheptulose7-phosphate <=> ribose-5-phosphate + 2-(1,2-Dihydroxyethyl)-TPP  (cytosol)
   Genes: contig_1_782858_783814
   MetaNetX MNXR110600

15. D-Sedoheptulose-7-phosphate:thiamin diphosphate glycolaldehydetransferase, EC 2.2.1.1
   TPP + Sedoheptulose7-phosphate <=> 2-(1,2-Dihydroxyethyl)-TPP + alpha-D-Ribose 5-phosphate  (cytosol)
   Genes: contig_1_782858_783814

16. alpha-D-Glucose 6-phosphate ketol-isomerase, EC 5.3.1.9
   D-glucose-6-phosphate <=> beta-D-Glucose 6-phosphate  (cytosol)
   Genes: contig_1_394421_393117

17. 3-Phospho-D-erythronate hydro-lyase, EC 4.2.1.11
   3-Phospho-D-erythronate <=> H2O + Phosphoenol-4-deoxy-3-tetrulosonate  (cytosol)
   Genes: contig_1_273731_274933
   KEGG R04206; MetaNetX MNXR108733

18. alpha-D-Glucose 6-phosphate ketol-isomerase, EC 5.3.1.9
   6-O-phosphonato-alpha-D-glucopyranose <=> 6-O-phosphonato-beta-D-fructofuranose  (cytosol)
   Genes: contig_1_394421_393117